Organism: Mus musculus
Category: Metabolic

Summary
A triglyceride (TG, triacylglycerol, TAG, or triacylglyceride) is an ester derived from glycerol and three fatty acids. Triglycerides are the main constituents of body fat in humans and other animals, as well as vegetable fat. They are also present in the blood to enable the bidirectional transference of adipose fat and blood glucose from the liver, and are a major component of human skin oils (Wikipedia). De novo biosynthesis of triglycerides is also known as the phosphatidic acid pathway, and it is mainly associated with the liver and adipose tissue. All membrane-localized enzymes are coloured dark green in the image. First, dihydroxyacetone phosphate (or glycerone phosphate) from glycolysis is used by the cytosolic enzyme glycerol-3-phosphate dehydrogenase [NAD(+)] to synthesize sn-glycerol 3-phosphate. Second, the mitochondrial outer membrane enzyme glycerol-3-phosphate acyltransferase esterifies an acyl-group to the sn-1 position of sn-glycerol 3-phosphate to form 1-acyl-sn-glycerol 3-phosphate (lysophosphatidic acid or LPA). The next three steps are localized to the endoplasmic reticulum membrane. The enzyme 1-acyl-sn-glycerol-3-phosphate acyltransferase converts LPA into phosphatidic acid (1,2-diacyl-sn-glycerol 3-phosphate) by esterifying an acyl-group to the sn-2 position of the glycerol backbone. Next, magnesium-dependent phosphatidate phosphatase catalyzes the conversion of phosphatidic acid into diacylglycerol. Last, the enzyme diacylglycerol O-acyltransferase synthesizes triacylglycerol from diacylglycerol and a fatty acyl-CoA.

Reactions and transport
1. NADH + Dihydroxyacetone phosphate + Hydrogen Ion => NAD + Glycerol 3-phosphate; catalysed by Glycerol-3-phosphate dehydrogenase [NAD(+)], cytoplasmic (Gpd1)
2. Myristoleoyl-CoA + Glycerol 3-phosphate => Coenzyme A + LPA(14:1(9Z)/0:0); catalysed by Glycerol-3-phosphate acyltransferase 1, mitochondrial (Gpam)
3. Transport: LPA(14:1(9Z)/0:0) [Mitochondrial Outer Membrane] => LPA(14:1(9Z)/0:0) [Endoplasmic Reticulum Membrane]
4. Palmityl-CoA + LPA(14:1(9Z)/0:0) => Coenzyme A + PA(14:1(9Z)/16:0); catalysed by 1-acyl-sn-glycerol-3-phosphate acyltransferase beta (Agpat2)
5. Water + PA(14:1(9Z)/16:0) => Phosphate + DG(14:1(9Z)/16:0/0:0); catalysed by Phosphatidate phosphatase LPIN1 (Lpin1)
6. Adrenoyl-CoA + DG(14:1(9Z)/16:0/0:0) => Coenzyme A + TG(14:1(9Z)/16:0/22:4(7Z,10Z,13Z,16Z)); catalysed by Diacylglycerol O-acyltransferase 1 (Dgat1)

Linked pathways
Glycolysis via Dihydroxyacetone phosphate

Proteins
Diacylglycerol O-acyltransferase 1 (Dgat1, Q9Z2A7); Glycerol-3-phosphate acyltransferase 1, mitochondrial (Gpam, Q61586); Phosphatidate phosphatase LPIN1 (Lpin1, Q91ZP3); 1-acyl-sn-glycerol-3-phosphate acyltransferase beta (Agpat2, Q8K3K7); Glycerol-3-phosphate dehydrogenase [NAD(+)], cytoplasmic (Gpd1, P13707)

Metabolites
Adrenoyl-CoA; Coenzyme A; DG(14:1(9Z)/16:0/0:0); Dihydroxyacetone phosphate; Glycerol 3-phosphate; Hydrogen Ion; LPA(14:1(9Z)/0:0); Myristoleoyl-CoA; NAD; NADH; PA(14:1(9Z)/16:0); Palmityl-CoA; Phosphate; TG(14:1(9Z)/16:0/22:4(7Z,10Z,13Z,16Z)); Water

Pathway: De Novo Triacylglycerol Biosynthesis TG(14:1(9Z)/16:0/22:4(7Z,10Z,13Z,16Z)) (SMP0064412, PW065422)